# Cardiolipin Biosynthesis CL(i-13:0/i-24:0/i-20:0/a-13:0)[rac] (PW567195)

Organism: Mus musculus
Category: Metabolic
Propagated by homology from PW520261

## Summary
Cardiolipin (CL) is an important component of the inner mitochondrial membrane where it constitutes about 20% of the total lipid composition. It is essential for the optimal function of numerous enzymes that are involved in mitochondrial energy metabolism (Wikipedia). Cardiolipin biosynthesis occurs mainly in the mitochondria, but there also exists an alternative synthesis route for CDP-diacylglycerol that takes place in the endoplasmic reticulum. This second route may supplement this pathway. All membrane-localized enzymes are coloured dark green in the image. First, dihydroxyacetone phosphate (or glycerone phosphate) from glycolysis is used by the cytosolic enzyme glycerol-3-phosphate dehydrogenase [NAD(+)] to synthesize sn-glycerol 3-phosphate. Second, the mitochondrial outer membrane enzyme glycerol-3-phosphate acyltransferase esterifies an acyl-group to the sn-1 position of sn-glycerol 3-phosphate to form 1-acyl-sn-glycerol 3-phosphate (lysophosphatidic acid or LPA). Third, the enzyme 1-acyl-sn-glycerol-3-phosphate acyltransferase converts LPA into phosphatidic acid (PA or 1,2-diacyl-sn-glycerol 3-phosphate) by esterifying an acyl-group to the sn-2 position of the glycerol backbone. PA is then transferred to the inner mitochondrial membrane to continue cardiolipin synthesis. Fourth, magnesium-dependent phosphatidate cytidylyltransferase catalyzes the conversion of PA into CDP-diacylglycerol. Fifth, CDP-diacylglycerol--glycerol-3-phosphate 3-phosphatidyltransferase synthesizes phosphatidylglycerophosphate (PGP). Sixth, phosphatidylglycerophosphatase and protein-tyrosine phosphatase dephosphorylates PGP to form phosphatidylglycerol (PG). Last, cardiolipin synthase catalyzes the synthesis of cardiolipin by transferring a phosphatidyl group from a second CDP-diacylglycerol to PG. It requires a divalent metal cation cofactor.

## Reactions among these elements
1. Dihydroxyacetone phosphate + NADH => Glycerol 3-phosphate + NAD; enzyme: Glycerol-3-phosphate dehydrogenase [NAD(+)], cytoplasmic (Gpd1)
2. Isotridecanoyl-CoA + Glycerol 3-phosphate => Coenzyme A + LysoPA(i-13:0/0:0); enzyme: Glycerol-3-phosphate acyltransferase
3. LysoPA(i-13:0/0:0) + Isotetracosanoyl-CoA => PA(i-13:0/i-24:0) + Coenzyme A; enzyme: 1-Acyl-sn-glycerol-3-phosphate acyltransferase epsilon
4. Cytidine triphosphate + PA(i-13:0/i-24:0) => Pyrophosphate + CDP-DG(i-13:0/i-24:0); enzyme: Phosphatidate cytidylyltransferase 2
5. CDP-DG(i-13:0/i-24:0) + Glycerol 3-phosphate => PGP(i-13:0/i-24:0) + Cytidine monophosphate; enzyme: CDP-diacylglycerol--glycerol-3-phosphate 3-phosphatidyltransferase, mitochondrial

## Proteins
Glycerol-3-phosphate dehydrogenase [NAD(+)], cytoplasmic (Gpd1, P13707); Glycerol-3-phosphate dehydrogenase [NAD(+)], cytoplasmic (Gpd1, Q5DTS5); 1-Acyl-sn-glycerol-3-phosphate acyltransferase epsilon (Agpat5, Q9D1E8); 1-acyl-sn-glycerol-3-phosphate acyltransferase epsilon (Agpat5, Q8CGN6); Phosphatidate cytidylyltransferase 2 (Cds2, Q99L43); Phosphatidate cytidylyltransferase 2 (Cds2, Q6NSU1); CDP-diacylglycerol--glycerol-3-phosphate 3-phosphatidyltransferase, mitochondrial (Pgs1, Q8BHF7); CDP-diacylglycerol--glycerol-3-phosphate 3-phosphatidyltransferase, mitochondrial (Pgs1, Q8R4R7); Phosphatidylglycerophosphatase and protein-tyrosine phosphatase 1 (Ptpmt1, Q66GT5); Phosphatidylglycerophosphatase and protein-tyrosine phosphatase 1 (Ptpmt1, Q9D622); Glycerol-3-phosphate acyltransferase; Cardiolipin synthase

## Genes in the diagram
Gpam, Crls1

## Metabolites
CDP-DG(i-13:0/i-24:0); CDP-DG(i-20:0/a-13:0); Coenzyme A; Cytidine monophosphate; Cytidine triphosphate; Dihydroxyacetone phosphate; Glycerol 3-phosphate; Hydrogen Ion; Isotetracosanoyl-CoA; Isotridecanoyl-CoA; LysoPA(i-13:0/0:0); NAD; NADH; PA(i-13:0/i-24:0); PG(16:0/16:0); PGP(i-13:0/i-24:0); Phosphate; Pyrophosphate; Water